Streptococcus_SEED_model (SizheQiu/MetaStLbCom): genome-scale metabolic model of an organism or community that the file does not name
File ST_metaG.sbml in the GitHub repository SizheQiu/MetaStLbCom.

The model has 1005 reactions, 1148 metabolites and 520 genes. Metabolites by compartment: cytosol_0 998, extracellular_0 150.
The model file names no subsystems; reactions are grouped by the subsystem or pathway that their identifiers have in BiGG, VMH, KEGG or MetaCyc, so a group may be only a fragment of its pathway.

Subsystems (reactions, genes):
- Reactions with no subsystem: 271, 208
- Transport: 78, 53
- Exchange and demand reactions: 78, 0
- Purine metabolism: 59, 54
- Pyrimidine metabolism: 52, 52
- Glycolysis / Gluconeogenesis: 20, 31
- Cysteine and methionine metabolism: 19, 24
- Glycine, serine and threonine metabolism: 19, 28
- Phenylalanine, tyrosine and tryptophan biosynthesis: 18, 20
- Histidine metabolism: 17, 17
- Porphyrin and chlorophyll metabolism: 17, 2
- Arginine and proline metabolism: 16, 10
- Pantothenate and CoA biosynthesis: 13, 11
- Folate biosynthesis: 12, 9
- Amino sugar and nucleotide sugar metabolism: 12, 13
- Nicotinate and nicotinamide metabolism: 12, 13
- Alanine, aspartate and glutamate metabolism: 12, 19
- One carbon pool by folate: 11, 8
- Fatty acid biosynthesis: 10, 3
- Terpenoid backbone biosynthesis: 9, 9
- Peptidoglycan biosynthesis: 7, 5
- Lysine biosynthesis: 7, 4
- Propanoate metabolism: 7, 7
- Glycerophospholipid metabolism: 7, 5
- Vitamin B6 metabolism: 7, 5
- Valine, leucine and isoleucine biosynthesis: 7, 9
- Naphthalene degradation: 7, 9
- Ubiquinone and other terpenoid-quinone biosynthesis: 7, 4
- Pentose phosphate pathway: 7, 9
- Glutathione metabolism: 6, 7
- Streptomycin biosynthesis: 6, 6
- Tryptophan metabolism: 6, 3
- Anthocyanin biosynthesis: 6, 1
- Pyruvate metabolism: 6, 9
- Citrate cycle (TCA cycle): 5, 5
- Phenylalanine metabolism: 5, 10
- Starch and sucrose metabolism: 5, 5
- Fructose and mannose metabolism: 5, 5
- Pentose and glucuronate interconversions: 5, 7
- Galactose metabolism: 5, 7
- Primary bile acid biosynthesis: 4, 3
- Atrazine degradation: 4, 3
- Retinol metabolism: 4, 9
- D-Glutamine and D-glutamate metabolism: 4, 2
- Sphingolipid metabolism: 3, 2
- Inositol phosphate metabolism: 3, 2
- Geraniol degradation: 3, 1
- Carbon fixation in photosynthetic organisms: 3, 3
- Valine, leucine and isoleucine degradation: 3, 1
- Butanoate metabolism: 3, 3
- Lysine degradation: 3, 2
- Chloroalkane and chloroalkene degradation: 3, 9
- Drug metabolism - cytochrome P450: 3, 8
- Thiamine metabolism: 3, 3
- Tyrosine metabolism: 3, 9
- Limonene and pinene degradation: 2, 1
- Methane metabolism: 2, 2
- beta-Alanine metabolism: 2, 2
- Glycerolipid metabolism: 2, 10
- Ascorbate and aldarate metabolism: 2, 2
- Taurine and hypotaurine metabolism: 2, 2
- Steroid biosynthesis: 2, 2
- Riboflavin metabolism: 2, 1
- Arachidonic acid metabolism: 2, 1
- Ether lipid metabolism: 2, 1
- superpathway of chorismate metabolism: 2, 1
- Polycyclic aromatic hydrocarbon degradation: 2, 1
- Glyoxylate and dicarboxylate metabolism: 2, 3
- Fatty Acid Degradation: 2, 8
- D-Alanine metabolism: 2, 1
- Carotenoid biosynthesis: 2, 1
- Glycosphingolipid biosynthesis - ganglio series: 2, 2
- Zeatin biosynthesis: 2, 1
- Drug metabolism - other enzymes: 2, 2
- Biosynthesis of siderophore group nonribosomal peptides: 1, 1
- S-adenosyl-L-methionine cycle I: 1, 1
- superpathway of purines degradation in plants: 1, 1
- homospermidine biosynthesis: 1, 1
- (aminomethyl)phosphonate degradation: 1, 1
- Tropane, piperidine and pyridine alkaloid biosynthesis: 1, 1
- Phosphonate and phosphinate metabolism: 1, 1
- pyruvate fermentation to opines: 1, 2
- Carbon fixation pathways in prokaryotes: 1, 1
- fructan biosynthesis: 1, 1
- citrate lyase activation: 1, 1
- Clavulanic acid biosynthesis: 1, 3
- Aminobenzoate degradation: 1, 1
- Synthesis and degradation of ketone bodies: 1, 1
- Lipoic acid metabolism: 1, 1
- succinoglycan biosynthesis: 1, 4
- superoxide radicals degradation: 1, 1
- Flavone and flavonol biosynthesis: 1, 1
- rubber biosynthesis: 1, 1
- sophoraflavanone G biosynthesis: 1, 1
- ATP biosynthesis: 1, 5
- Lipopolysaccharide biosynthesis: 1, 1
- aerobic respiration I (cytochrome c): 1, 1
- lactose degradation II: 1, 1
- Cyanoamino acid metabolism: 1, 1
- Metabolism of xenobiotics by cytochrome P450: 1, 8
- L-methionine salvage from L-homocysteine: 1, 1
- L-lysine biosynthesis V: 1, 1
- Sesquiterpenoid and triterpenoid biosynthesis: 1, 1
- Styrene degradation: 1, 1
- C5-Branched dibasic acid metabolism: 1, 1
- sedoheptulose bisphosphate bypass: 1, 1
- Caprolactam degradation: 1, 1
- 2'-deoxymugineic acid phytosiderophore biosynthesis: 1, 1
- poly(ribitol phosphate) wall teichoic acid biosynthesis I (B. subtilis): 1, 0
- L-leucine degradation I: 1, 0
- enterobacterial common antigen biosynthesis: 1, 0
- L-isoleucine degradation I: 1, 0
- Benzoate degradation: 1, 0
- superpathway of branched chain amino acid biosynthesis: 1, 0

Biomass reaction GramPositiveBiomass auto biomass: Protein biosynthesis + 0.00793966 TPP + 0.34746 L-Leucine + 0.00793966 S-Adenosyl-L-methionine + 0.00793966 GSH + 0.00180606 glycerol teichoic acid (n=45), linked, glucose substituted + 0.00793966 10-Formyltetrahydrofolate + 0.00793966 Cl- + 0.00180606 Peptidoglycan polymer (n subunits) + 0.0424026 GTP + 0.176189 L-Phenylalanine + 0.216753 L-Serine + 0.00858713 Isoheptadecanoylcardiolipin (B. subtilis) + 0.261005 L-Glutamate + 0.0544956 L-Tryptophan + 0.00793966 FAD + 0.00180606 Isoheptadecanoyllipoteichoic acid (n=24), linked, unsubstituted + 0.00858713 phosphatidylethanolamine dioctadecanoyl + 0.00858713 Dianteisoheptadecanoylphosphatidylglycerol + 0.0261242 CTP + 0.270429 L-Isoleucine + 0.00793966 Putrescine + 0.00793966 Pyridoxal phosphate + 0.186842 L-Threonine + 0.267561 L-Alanine + 0.00858713 Dianteisoheptadecanoylphosphatidylethanolamine + 0.148326 L-Aspartate + 0.00793966 Cu2+ + 0.00180606 Isoheptadecanoyllipoteichoic acid (n=24), linked, glucose substituted + 0.00793966 Calomide + 0.00180606 glycerol teichoic acid (n=45), linked, D-ala substituted + 0.261005 L-Glutamine + 0.00180606 Stearoyllipoteichoic acid (n=24), linked, N-acetyl-D-glucosamine + 0.00858713 Phosphatidylglycerol dioctadecanoyl + 0.113498 L-Methionine + 0.0819482 L-Histidine + 0.0134367 dGTP + 0.00793966 Menaquinone 8 + 0.11104 L-Tyrosine + 0.00793966 Riboflavin + 0.193398 L-Arginine + 0.00180606 Isoheptadecanoyllipoteichoic acid (n=24), linked, N-acetyl-D-glucosamine + 0.307716 L-Valine + 0.00180606 Isoheptadecanoyllipoteichoic acid (n=24), linked, D-alanine substituted + 0.00180606 tcam + 0.148326 L-Asparagine + 0.00793966 ACP + 0.00793966 2-Demethylmenaquinone 8 + 0.323695 L-Lysine + 0.00793966 Mn2+ + 0.00793966 NAD + RNA transcription + 0.00793966 Ca2+ + 0.00858713 Diisoheptadecanoylphosphatidylethanolamine + 0.00793966 Heme + 0.00793966 Tetrahydrofolate + 0.00793966 Ubiquinone-8 + 0.00793966 Zn2+ + 0.00180606 Anteisoheptadecanoyllipoteichoic acid (n=24), linked, unsubstituted + 0.0134367 dATP + 0.00793966 Spermidine + 0.00180606 Stearoyllipoteichoic acid (n=24), linked, D-alanine substituted + 0.00180606 glycerol teichoic acid (n=45), linked, unsubstituted + 0.00793966 Fe2+ + 0.409331 Glycine + 0.0134367 dCTP + 0.00793966 Mg + 0.00793966 Siroheme + 0.00793966 CoA + 0.00180606 Stearoyllipoteichoic acid (n=24), linked, glucose substituted + 0.00180606 Anteisoheptadecanoyllipoteichoic acid (n=24), linked, D-alanine substituted + 0.00793966 K+ + 0.00180606 Anteisoheptadecanoyllipoteichoic acid (n=24), linked, N-acetyl-D-glucosamine + 0.00180606 Stearoyllipoteichoic acid (n=24), linked, unsubstituted + 0.00180606 Bactoprenyl diphosphate + 0.00793966 Sulfate + 0.00180606 Anteisoheptadecanoyllipoteichoic acid (n=24), linked, glucose substituted + 0.00793966 5-Methyltetrahydrofolate + 0.00858713 Stearoylcardiolipin (B. subtilis) + 0.00858713 Diisoheptadecanoylphosphatidylglycerol + 0.0282247 UTP + 41.257 H+ + 0.00793966 Co2+ + 0.00793966 NADP + 0.056954 L-Cysteine + 0.00793966 fe3 + 0.0134367 TTP + 41.2914 ATP + 0.161028 L-Proline + 0.00858713 Anteisoheptadecanoylcardiolipin (B. subtilis) + DNA replication => 45.354 H2O + 0.00722423 Peptidoglycan polymer (n-1 subunits) + 0.00793966 Cobinamide + 41.257 ADP + 0.184893 PPi + 0.00793966 Dimethylbenzimidazole + Biomass + 41.2491 Phosphate + 0.00793966 apo-ACP